One subsystem of DrugDeletion (sysbiolux/ISB705MetabolicNetworkModeling), a genome-scale metabolic model of Homo sapiens: 7 reactions and 2 genes.

1. Biotinidase (Biotin), EC 3.5.1.12
   Water + Biocytin -> L-Lysine + Biotin  (cytosol)
   Genes: BTD
   Evidence: PMID 12459313, 15059618

2. Apocarboxylase Formation, EC 2.6.19.4
   Apocarboxlase (No Lys Residue) + L-Lysine -> Water + Proton + Apoc-Lysine  (cytosol)
   Evidence: PMID 10191093
   Note: IT faked reaction to balance reaction in human biotin metabolism

3. Biotinidase (Biotin), Nuclear, EC 3.5.1.12
   Biocytin + Water -> L-Lysine + Biotin  (nucleus)
   Genes: BTD
   Evidence: PMID 16011464, 5867120, 7758201, 8593541

4. Biotinidase (Biotin), Extracellular, EC 3.5.1.12
   Water + Biocytin -> L-Lysine + Biotin  (extracellular space)
   Genes: BTD
   Evidence: PMID 12459313, 7509806, 8001986
   Note: Also acts on biotin esters IT

5. Holocarboxylase Synthestase (Biotin Protein Ligase), Mitochondrial, EC 3.5.1.12
   Apoc-Lysine + Biotinyl-5-Adenosine-5'-Monophosphate -> Proton + Adenosine Monophosphate + Holocarboxylase (Biotin Covalent Bound To Lys Residue Of Apoc)  (mitochondrion)
   Genes: HLCS
   Note: IT for human biotin metabolism

6. Proteolysis of ApoC-Lys-Biotin, Mitochondrial
   Water + Holocarboxylase (Biotin Covalent Bound To Lys Residue Of Apoc) -> Apocarboxlase (No Lys Residue) + Biocytin  (mitochondrion)

7. Biotinidase (Biotin), Mitochondrial, EC 3.5.1.12
   Water + Biocytin -> L-Lysine + Biotin  (mitochondrion)
   Genes: BTD
   Evidence: PMID 12459313, 15059618
   Note: Also acts on biotin esters IT

Subsystem: Biotin metabolism